pyrimidine deoxyribonucleotides de novo biosynthesis II in an organism or community that the file does not name
Subsystem of output_orthofinder_from_IAI1 (PaulineGHG/aucomana), a genome-scale metabolic model of an organism or community that the file does not name. It holds 7 reactions and 6 genes.

1. anaerobic ribonucleoside-triphosphate reductase (RXN0-723)
   formate + CTP + H+ -> dCTP + CO2 + H2O  (cytosol)
   Genes: c5337

2. 2'-deoxycytidine 5'-triphosphate deaminase (DCTP-DEAM-RXN)
   H+ + dCTP + H2O -> ammonium + dUTP  (cytosol)
   Genes: c2592

3. deoxyuridinetriphosphatase (DUTP-PYROP-RXN)
   dUTP + H2O -> H+ + dUMP + diphosphate  (cytosol)
   Genes: c4464

4. thymidylate synthetase (THYMIDYLATESYN-RXN)
   a 5,10-methylenetetrahydrofolate + dUMP -> dTMP + a 7,8-dihydrofolate  (cytosol)
   Genes: c3422

5. thymidylate kinase (DTMPKI-RXN)
   ATP + dTMP -> ADP + dTDP  (cytosol)
   Genes: c1370

6. multifunctional nucleoside diphosphate kinase and apyrimidinic endonuclease and 3'-phosphodiesterase (DTDPKIN-RXN)
   dTDP + ATP -> dTTP + ADP  (cytosol)
   Genes: c3041

7. anaerobic ribonucleoside-triphosphate reductase (RXN0-724)
   formate + UTP + H+ -> dUTP + CO2 + H2O  (cytosol)
   Genes: c5337

Genes: c2592, c3041, c1370, c4464, c5337, c3422